Starch and sucrose metabolism in an organism or community that the file does not name
Subsystem of universe_gramneg (cdanielmachado/carveme), a genome-scale metabolic model of an organism or community that the file does not name. It holds 18 reactions.
The model file names no subsystems; reactions are grouped by the subsystem or pathway that their identifiers have in BiGG, VMH, KEGG or MetaCyc, so a group may be only a fragment of its pathway.

1. 6PHBG_2
   Cellobiose 6 phosphate C12H21O14P + H2O => D-Glucose 6-phosphate + D-Glucose + 2 H+  (cytosol)

2. Beta-fructofuranosidase (FFSD1r)
   H2O + Alpha,alpha'-Trehalose 6-phosphate <=> D-Fructose + D-Glucose 6-phosphate  (cytosol)

3. Maltose 6  phosphate glucosidase (MAL6PG), EC 3.2.1.122
   H2O + Maltose 6'-phosphate <=> D-Glucose 6-phosphate + D-Glucose  (cytosol)

4. Beta-glucosidase (BGLA), EC 3.2.1.21, 3.2.1.74
   Cellobiose + H2O <=> 2 D-Glucose  (cytosol)

5. Beta-glucoside kinase (BGLK)
   ATP + Cellobiose + H2O => ADP + D-Glucose 6-phosphate + D-Glucose + H+  (cytosol)

6. FFSD_2
   H2O + Sucrose 6-phosphate => Beta-D-fructose + D-Glucose 6-phosphate  (cytosol)

7. Glycogen synthase  ADPGlc   4 units (GLCS3_1)
   4 ADPglucose => 4 ADP + Glycogen 4 units linear glucan + 4 H+  (cytosol)

8. 1 4 alpha glucan branching enzyme  glyg4n   bglyg4n (GLBRAN3)
   Glycogen 4 units linear glucan => Branching glycogen 4 units  (cytosol)

9. Glycogen phosphorylase  4 units (GLCP4)
   Branching glycogen 4 units + 4 Phosphate => 4 D-Glucose 1-phosphate  (cytosol)

10. Glycogen debranching enzyme  bglyg4n   glyg4n (GLDBRAN3)
   Branching glycogen 4 units => Glycogen 4 units linear glucan  (cytosol)

11. Glycogen phosphorylase  4 units (GLCP3)
   Glycogen 4 units linear glucan + 4 Phosphate => 4 D-Glucose 1-phosphate  (cytosol)

12. Isoamylase (ISOAML)
   Branching glycogen 4 units + H2O => Maltotetraose  (cytosol)

13. RXN-12960 (MAK)
   ATP + Maltose <=> ADP + H+ + Alpha-maltose 1-phosphate  (cytosol)

14. Maltosyltransferase  4 units specific (MALTT)
   2 Alpha-maltose 1-phosphate => Glycogen 4 units linear glucan + 2 Phosphate  (cytosol)

15. Alpha glucosidase (MALT), EC 3.2.1.20
   H2O + Maltose => 2 D-Glucose  (cytosol)

16. Maltose phosphorylase (MPL), EC 2.4.1.8
   Maltose + Phosphate => Beta D Glucose 1 phosphate + D-Glucose  (cytosol)

17. PGMT_2
   Beta D Glucose 1 phosphate => D-Glucose 6-phosphate  (cytosol)

18. MNXR86162 (PEPA)
   Maltose + Phosphate => H2O + Maltose 6'-phosphate  (cytosol)